One subsystem of modelS_glutamate_glutamine_change_6_ASNS1_chnage_dir_180917 (sulheim/iKS1317), a genome-scale metabolic model of Streptomyces coelicolor A3(2): 3 reactions and 19 genes.
The model file names no subsystems; reactions are grouped by the subsystem or pathway that their identifiers have in BiGG, VMH, KEGG or MetaCyc, so a group may be only a fragment of its pathway.

- H2O [cytoplasm] + ATP [cytoplasm] + L-Arginine [extracellular] → H+ [cytoplasm] + ADP [cytoplasm] + Phosphate [cytoplasm] + L-Arginine [cytoplasm]. L-arginine transport via ABC system (EC 3.6.3.21), encoded by SCO2831 and SCO2829 and SCO2830 and SCO2828.
- H2O [cytoplasm] + ATP [cytoplasm] + L-Lysine [extracellular] → H+ [cytoplasm] + ADP [cytoplasm] + Phosphate [cytoplasm] + L-Lysine [cytoplasm]. L-lysine transport via ABC system (EC 3.6.3.21), encoded by SCO2831 and SCO2829 and SCO2830 and SCO2828.
- H2O [cytoplasm] + ATP [cytoplasm] + L-Threonine [extracellular] → H+ [cytoplasm] + ADP [cytoplasm] + Phosphate [cytoplasm] + L-Threonine [cytoplasm]. L-threonine transport via ABC system, encoded by (SCO0709 and SCO0710 and SCO0707 and SCO0708 and SCO0706) or (SCO2011 and SCO2012 and SCO2009 and SCO2010 and SCO2008) or (SCO7181 and SCO7182 and SCO7183 and SCO7184 and SCO7185).

Subsystem: ATP-driven transport